mono-trans, poly-cis decaprenyl phosphate biosynthesis in an organism or community that the file does not name
Subsystem of GCA_014131695.1 (dienerlab/2026_strain_course), a genome-scale metabolic model of an organism or community that the file does not name. It holds 3 reactions and 1 gene.

- Isopentenyldiphosphate ⇌ DMAPP in the cytosol. Isopentenyl-diphosphate delta3-delta2-isomerase (EC 5.3.3.2), no gene assigned. KEGG R01123; MetaNetX MNXR100796.
- Isopentenyldiphosphate + DMAPP ⇌ PPi + H+ + Geranyldiphosphate in the cytosol. Dimethylallyl-diphosphate:isopentenyl-diphosphate (EC 2.5.1.1), encoded by CP036346_1_1514. KEGG R01658; MetaNetX MNXR97512.
- Isopentenyl phosphate ⇌ DMAP in the cytosol. Isopentenyl phosphate isomerase (EC 5.3.3.2), no gene assigned.